Alanine, aspartate and glutamate metabolism in an organism or community that the file does not name
Subsystem of TBepi3475_SEED_model (joshamilton/Hamilton_acI_2017), a genome-scale metabolic model of an organism or community that the file does not name. It holds 6 reactions and 8 genes.
The model file names no subsystems; reactions are grouped by the subsystem or pathway that their identifiers have in BiGG, VMH, KEGG or MetaCyc, so a group may be only a fragment of its pathway.

- L-Aspartate + H2O + O2 → Oxaloacetate + NH3 + H2O2 in the cytosol_0. L-Aspartic acid:oxygen oxidoreductase (deaminating) (EC 1.4.3.16), encoded by TBepi3475_CDS_1599.
- L-Aspartate + 2-Oxoglutarate ⇌ Oxaloacetate + L-Glutamate in the cytosol_0. L-Aspartate:2-oxoglutarate aminotransferase (EC 2.6.1.1), encoded by TBepi3475_CDS_1501.
- ATP + NH3 + L-Glutamate → H+ + Phosphate + L-Glutamine + ADP in the cytosol_0. L-Glutamate:ammonia ligase (ADP-forming) (EC 6.3.1.2), encoded by TBepi3475_CDS_1331 or TBepi3475_CDS_1466.
- NADP + 2 L-Glutamate ⇌ H+ + 2-Oxoglutarate + L-Glutamine + NADPH in the cytosol_0. L-Glutamate:NADP+ oxidoreductase (transaminating) (EC 1.4.1.13), encoded by TBepi3475_CDS_1305 and TBepi3475_CDS_1306.
- GABA + 2-Oxoglutarate ⇌ 4-Oxobutanoate + L-Glutamate in the cytosol_0. 4-Aminobutanoate:2-oxoglutarate aminotransferase (EC 2.6.1.19), encoded by TBepi3475_CDS_1607.
- ATP + L-Aspartate + Citrulline ⇌ AMP + L-Argininosuccinate + PPi in the cytosol_0. L-Citrulline:L-aspartate ligase (AMP-forming) (EC 6.3.4.5), encoded by TBepi3475_CDS_976.

Genes: TBepi3475_CDS_1331, TBepi3475_CDS_1466, TBepi3475_CDS_1599, TBepi3475_CDS_1501, TBepi3475_CDS_976, TBepi3475_CDS_1305, TBepi3475_CDS_1306, TBepi3475_CDS_1607